Riboflavin metabolism in Streptococcus pyogenes str. Manfredo
Subsystem of 160491.19 (emmamglass/PATHGENN), a genome-scale metabolic model of Streptococcus pyogenes str. Manfredo. It holds 4 reactions and 8 genes.
The model file names no subsystems; reactions are grouped by the subsystem or pathway that their identifiers have in BiGG, VMH, KEGG or MetaCyc, so a group may be only a fragment of its pathway.
The model names genes by KEGG entries, such as bay:RBAM_004270. These are probably homologs, not this organism's own genes.

1. 5-amino-6-(5-phosphoribitylamino)uracil phosphatase, EC 3.1.3.-, 3.1.3.104
   5-Amino-6--5-phosphoribitylaminouracil + H2O -> 4--1-D-Ribitylamino-5-aminouracil + Phosphate  (cytosol)
   Genes: bay:RBAM_004270 or vil:CFK37_11325 or spf:SpyM50367 or bthv:CQJ30_07105 or bmet:BMMGA3_09445

2. Fmn Hydrolase, EC 3.1.3.-, 3.1.3.102, 3.1.3.2
   H2O + FMN -> Riboflavin + Phosphate + H+  (cytosol)
   Genes: spf:SpyM50953

3. ATP:riboflavin 5'-phosphotransferase, EC 2.7.1.26
   ATP + Riboflavin <-> ADP + FMN  (cytosol)
   Genes: spf:SpyM50838 or sbr:SY1_23010

4. ATP:FMN adenylyltransferase, EC 2.7.7.2
   ATP + FMN -> FAD + PPi  (cytosol)
   Genes: spf:SpyM50838 or sbr:SY1_23010